FNEB6-bin-10_model_KBase_model (celawson87/reverseEcology): Butanoate metabolism
Organism: an organism or community that the file does not name
4 reactions and 28 genes.
The model file names no subsystems; reactions are grouped by the subsystem or pathway that their identifiers have in BiGG, VMH, KEGG or MetaCyc, so a group may be only a fragment of its pathway.

- NAD + BDOH <=> NADH + H+ + ACTN in the cytosol_0. R Butane 2 3 diol NAD oxidoreductase (EC 1.1.1.4), encoded by FNEB6-bin-10.genome.CDS.13108.
- ACTN <=> (S)-Acetoin in the cytosol_0. Acetoin racemase (EC 5.1.2.4), encoded by FNEB6-bin-10.genome.CDS.11017.
- NAD + D-Malate => NADH + CO2 + Pyruvate in the cytosol_0. Malate NAD oxidoreductase decarboxylating (EC 1.1.1.83), encoded by (FNEB6-bin-10.genome.CDS.10266 or FNEB6-bin-10.genome.CDS.11663) and (FNEB6-bin-10.genome.CDS.11663 or FNEB6-bin-10.genome.CDS.10266).
- ATP + CoA + Acetoacetate => PPi + AMP + H+ + Acetoacetyl-CoA in the cytosol_0. Acetoacetate:CoA ligase (AMP-forming) (EC 6.2.1.16), encoded by FNEB6-bin-10.genome.CDS.13321 or FNEB6-bin-10.genome.CDS.9874 or FNEB6-bin-10.genome.CDS.11502 or FNEB6-bin-10.genome.CDS.13217 or FNEB6-bin-10.genome.CDS.7570 or FNEB6-bin-10.genome.CDS.11541 or FNEB6-bin-10.genome.CDS.12853 or FNEB6-bin-10.genome.CDS.8368 or FNEB6-bin-10.genome.CDS.8970 or FNEB6-bin-10.genome.CDS.9786 or FNEB6-bin-10.genome.CDS.11708 or FNEB6-bin-10.genome.CDS.9621 or FNEB6-bin-10.genome.CDS.9620 or FNEB6-bin-10.genome.CDS.13345 or FNEB6-bin-10.genome.CDS.9240 or FNEB6-bin-10.genome.CDS.8837 or FNEB6-bin-10.genome.CDS.9705 or FNEB6-bin-10.genome.CDS.11585 or FNEB6-bin-10.genome.CDS.11711 or FNEB6-bin-10.genome.CDS.9987 or FNEB6-bin-10.genome.CDS.14050 or FNEB6-bin-10.genome.CDS.9704 or FNEB6-bin-10.genome.CDS.12598 or FNEB6-bin-10.genome.CDS.11522.